One subsystem of Gut microbiome atlas model msp_0461, a genome-scale metabolic model of Clostridiales bacterium CIM:MAG 701 (metagenomic species pangenome msp_0461): 4 reactions.
The model file names no subsystems; reactions are grouped by the subsystem or pathway that their identifiers have in BiGG, VMH, KEGG or MetaCyc, so a group may be only a fragment of its pathway.

- H2O + Taurocholate <=> Taurine + Cholate in the cytosol. Taurocholate amidohydrolase (EC 3.5.1.24), no gene assigned.
- H2O + Taurochenodeoxycholate <=> Taurine + Chenodiol in the cytosol. chenodeoxycholoyltaurine amidohydrolase (EC 3.5.1.24, 3.5.1.74), no gene assigned.
- H2O + Glycochenodeoxycholate <=> Glycine + Chenodiol in the cytosol. Glycochenodeoxycholate amidohydrolase (EC 3.5.1.24), no gene assigned.
- H2O + Glycocholate <=> Glycine + Cholate in the cytosol. Glycocholate amidohydrolase (EC 3.5.1.24), no gene assigned.

Subsystem: Primary bile acid biosynthesis